AGORA2 Escherichia coli MS 116 1: Transport, periplasmatic (part 1 of 5)
Organism: Escherichia coli MS 116 1
1153 reactions.

1. 1,5-Diaminopentane diffusion extracellular to periplasm
   1,5-Diaminopentane [extracellular space] <=> 1,5-Diaminopentane [periplasm]

2. Lysine/Cadaverine antiporter, periplasmatic
   1,5-Diaminopentane [cytosol] + H+ [periplasm] + L-lysine [periplasm] <=> 1,5-Diaminopentane [periplasm] + H+ [cytosol] + L-lysine [cytosol]

3. L-lysine reversible transport via proton symport, periplasmatic
   H+ [periplasm] + L-lysine [periplasm] <=> H+ [cytosol] + L-lysine [cytosol]

4. L-lysine transport out via proton antiport (cytoplasm to extracellular), periplasmatic
   H+ [periplasm] + L-lysine [cytosol] => H+ [cytosol] + L-lysine [periplasm]

5. L-lysine diffusion extracellular to periplasm
   L-lysine [extracellular space] <=> L-lysine [periplasm]

6. 1,5-Diaminopentane (cadaverine) export, periplasmatic
   1,5-Diaminopentane [cytosol] => 1,5-Diaminopentane [periplasm]

7. 1-hydroxy S-ibuprofen-glucuronide diffusion extracellular to periplasm
   1-hydroxy S-ibuprofen-glucuronide [extracellular space] <=> 1-hydroxy S-ibuprofen-glucuronide [periplasm]

8. Glucuronate transport in via proton symport (in),1-hydroxy S-ibuprofen-glucuronide, periplasmatic
   1-hydroxy S-ibuprofen-glucuronide [periplasm] + H+ [periplasm] => 1-hydroxy S-ibuprofen-glucuronide [cytosol] + H+ [cytosol]

9. beta-glucuronidase reaction product export,1-hydroxy S-ibuprofen, periplasmatic
   1-hydroxy S-ibuprofen [cytosol] => 1-hydroxy S-ibuprofen [periplasm]

10. 1-hydroxy S-ibuprofen diffusion extracellular to periplasm
   1-hydroxy S-ibuprofen [extracellular space] <=> 1-hydroxy S-ibuprofen [periplasm]

11. 1-OH-midazolam-glucuronide diffusion extracellular to periplasm
   1-OH-midazolam-glucuronide [extracellular space] <=> 1-OH-midazolam-glucuronide [periplasm]

12. Glucuronate transport in via proton symport 1-OH-midazolam-glucuronide, periplasmatic
   1-OH-midazolam-glucuronide [periplasm] + H+ [periplasm] => 1-OH-midazolam-glucuronide [cytosol] + H+ [cytosol]

13. beta-glucuronidase reaction product export 1-OH-midazolam, periplasmatic
   1-OH-midazolam [cytosol] => 1-OH-midazolam [periplasm]

14. 1-OH-midazolam diffusion extracellular to periplasm
   1-OH-midazolam [extracellular space] <=> 1-OH-midazolam [periplasm]

15. 2-Dehydro-3-deoxy-D-gluconate diffusion extracellular to periplasm
   2-Dehydro-3-deoxy-D-gluconate [extracellular space] <=> 2-Dehydro-3-deoxy-D-gluconate [periplasm]

16. 2-dehydro-3-deoxy-D-gluconate transport via proton symport, reversible, periplasmatic
   2-Dehydro-3-deoxy-D-gluconate [periplasm] + H+ [periplasm] <=> 2-Dehydro-3-deoxy-D-gluconate [cytosol] + H+ [cytosol]

17. 2-Demethylmenaquinone 8 diffusion extracellular to periplasm
   2-Demethylmenaquinone 8 [extracellular space] <=> 2-Demethylmenaquinone 8 [periplasm]

18. 2-Demethylmenaquinone 8 uptake via ABC transporter, periplasmatic
   2-Demethylmenaquinone 8 [periplasm] + ATP [cytosol] + H2O [cytosol] => 2-Demethylmenaquinone 8 [cytosol] + ADP [cytosol] + H+ [cytosol] + phosphate [cytosol]

19. 2-hydroxy-atorvastatin-acyl-glucuronide diffusion extracellular to periplasm
   2-hydroxy-atorvastatin-acyl-glucuronide [extracellular space] <=> 2-hydroxy-atorvastatin-acyl-glucuronide [periplasm]

20. Glucuronate transport in via proton symport 2-hydroxy-atorvastatin-acyl-glucuronide, periplasmatic
   2-hydroxy-atorvastatin-acyl-glucuronide [periplasm] + H+ [periplasm] => 2-hydroxy-atorvastatin-acyl-glucuronide [cytosol] + H+ [cytosol]

21. beta-glucuronidase reaction product export 2-hydroxy-atorvastatin-acid / ortho-hydroxy-atorvastatin acid, periplasmatic
   2-hydroxy-atorvastatin-acid / ortho-hydroxy-atorvastatin acid [cytosol] => 2-hydroxy-atorvastatin-acid / ortho-hydroxy-atorvastatin acid [periplasm]

22. 2-hydroxy-atorvastatin-acid / ortho-hydroxy-atorvastatin acid diffusion extracellular to periplasm
   2-hydroxy-atorvastatin-acid / ortho-hydroxy-atorvastatin acid [extracellular space] <=> 2-hydroxy-atorvastatin-acid / ortho-hydroxy-atorvastatin acid [periplasm]

23. 2-hydroxy-atorvastatin-lactone-glucuronide diffusion extracellular to periplasm
   2-hydroxy-atorvastatin-lactone-glucuronide [extracellular space] <=> 2-hydroxy-atorvastatin-lactone-glucuronide [periplasm]

24. Glucuronate transport in via proton symport 2-hydroxy-atorvastatin-lactone-glucuronide, periplasmatic
   2-hydroxy-atorvastatin-lactone-glucuronide [periplasm] + H+ [periplasm] => 2-hydroxy-atorvastatin-lactone-glucuronide [cytosol] + H+ [cytosol]

25. beta-glucuronidase reaction product export 2-hydroxy-atorvastatin-lactone / ortho-hydroxy-atorvastatin lactone, periplasmatic
   2-hydroxy-atorvastatin-lactone / ortho-hydroxy-atorvastatin lactone [cytosol] => 2-hydroxy-atorvastatin-lactone / ortho-hydroxy-atorvastatin lactone [periplasm]

26. 2-hydroxy-atorvastatin-lactone / ortho-hydroxy-atorvastatin lactone diffusion extracellular to periplasm
   2-hydroxy-atorvastatin-lactone / ortho-hydroxy-atorvastatin lactone [extracellular space] <=> 2-hydroxy-atorvastatin-lactone / ortho-hydroxy-atorvastatin lactone [periplasm]

27. 2-hydroxy S-ibuprofen-glucuronide diffusion extracellular to periplasm
   2-hydroxy S-ibuprofen-glucuronide [extracellular space] <=> 2-hydroxy S-ibuprofen-glucuronide [periplasm]

28. Glucuronate transport in via proton symport (in),2-hydroxy S-ibuprofen-glucuronide, periplasmatic
   2-hydroxy S-ibuprofen-glucuronide [periplasm] + H+ [periplasm] => 2-hydroxy S-ibuprofen-glucuronide [cytosol] + H+ [cytosol]

29. beta-glucuronidase reaction product export,2-hydroxy-S-ibuprofen, periplasmatic
   2-hydroxy-S-ibuprofen [cytosol] => 2-hydroxy-S-ibuprofen [periplasm]

30. 2-hydroxy-S-ibuprofen diffusion extracellular to periplasm
   2-hydroxy-S-ibuprofen [extracellular space] <=> 2-hydroxy-S-ibuprofen [periplasm]

31. 2-Oxobutanoate diffusion extracellular to periplasm
   2-Oxobutanoate [extracellular space] <=> 2-Oxobutanoate [periplasm]

32. 2-Oxobutanoate transport via proton symport, reversible, periplasmatic
   2-Oxobutanoate [periplasm] + H+ [periplasm] <=> 2-Oxobutanoate [cytosol] + H+ [cytosol]

33. 2-Hydroxy Carbamazepine Glucuronide diffusion extracellular to periplasm
   2-Hydroxy Carbamazepine Glucuronide [extracellular space] <=> 2-Hydroxy Carbamazepine Glucuronide [periplasm]

34. Glucuronate transport in via proton symport 2-Hydroxy Carbamazepine Glucuronide, periplasmatic
   2-Hydroxy Carbamazepine Glucuronide [periplasm] + H+ [periplasm] => 2-Hydroxy Carbamazepine Glucuronide [cytosol] + H+ [cytosol]

35. beta-glucuronidase reaction product export 2-Hydroxycarbamazepine, periplasmatic
   2-Hydroxycarbamazepine [cytosol] => 2-Hydroxycarbamazepine [periplasm]

36. 2-Hydroxycarbamazepine diffusion extracellular to periplasm
   2-Hydroxycarbamazepine [extracellular space] <=> 2-Hydroxycarbamazepine [periplasm]

37. 2-Hydroxymetronidazole Glucuronide diffusion extracellular to periplasm
   2-Hydroxymetronidazole Glucuronide [extracellular space] <=> 2-Hydroxymetronidazole Glucuronide [periplasm]

38. Glucuronate transport in via proton symport 2-Hydroxymetronidazole Glucuronide, periplasmatic
   2-Hydroxymetronidazole Glucuronide [periplasm] + H+ [periplasm] => 2-Hydroxymetronidazole Glucuronide [cytosol] + H+ [cytosol]

39. beta-glucuronidase reaction product export 2-Hydroxymetronidazole, periplasmatic
   2-Hydroxymetronidazole [cytosol] => 2-Hydroxymetronidazole [periplasm]

40. 2-Hydroxymetronidazole diffusion extracellular to periplasm
   2-Hydroxymetronidazole [extracellular space] <=> 2-Hydroxymetronidazole [periplasm]

41. L-dopa diffusion extracellular to periplasm
   L-dopa [extracellular space] <=> L-dopa [periplasm]

42. L-Dopa/Dopamine antiport, periplasmatic
   L-dopa [periplasm] + Dopamine [cytosol] <=> L-dopa [cytosol] + Dopamine [periplasm]

43. Dopamine diffusion extracellular to periplasm
   Dopamine [extracellular space] <=> Dopamine [periplasm]

44. 3-hydroxy S-ibuprofen-glucuronide diffusion extracellular to periplasm
   3-hydroxy S-ibuprofen-glucuronide [extracellular space] <=> 3-hydroxy S-ibuprofen-glucuronide [periplasm]

45. Glucuronate transport in via proton symport (in),3-hydroxy S-ibuprofen-glucuronide, periplasmatic
   3-hydroxy S-ibuprofen-glucuronide [periplasm] + H+ [periplasm] => 3-hydroxy S-ibuprofen-glucuronide [cytosol] + H+ [cytosol]

46. beta-glucuronidase reaction product export,3-hydroxy S-ibuprofen, periplasmatic
   3-hydroxy S-ibuprofen [cytosol] => 3-hydroxy S-ibuprofen [periplasm]

47. 3-hydroxy S-ibuprofen diffusion extracellular to periplasm
   3-hydroxy S-ibuprofen [extracellular space] <=> 3-hydroxy S-ibuprofen [periplasm]

48. beta-glucuronidase reaction product export 3-methoxy-acetaminophen, periplasmatic
   3-methoxy-acetaminophen [cytosol] => 3-methoxy-acetaminophen [periplasm]

49. 3-methoxy-acetaminophen diffusion extracellular to periplasm
   3-methoxy-acetaminophen [extracellular space] <=> 3-methoxy-acetaminophen [periplasm]

50. 3-Hydroxy Carbamazepine Glucuronide diffusion extracellular to periplasm
   3-Hydroxy Carbamazepine Glucuronide [extracellular space] <=> 3-Hydroxy Carbamazepine Glucuronide [periplasm]

51. Glucuronate transport in via proton symport 3-Hydroxy Carbamazepine Glucuronide, periplasmatic
   3-Hydroxy Carbamazepine Glucuronide [periplasm] + H+ [periplasm] => 3-Hydroxy Carbamazepine Glucuronide [cytosol] + H+ [cytosol]

52. beta-glucuronidase reaction product export 3-Hydroxycarbamazepine, periplasmatic
   3-Hydroxycarbamazepine [cytosol] => 3-Hydroxycarbamazepine [periplasm]

53. 3-Hydroxycarbamazepine diffusion extracellular to periplasm
   3-Hydroxycarbamazepine [extracellular space] <=> 3-Hydroxycarbamazepine [periplasm]

54. 3-Hydroxydesloratadine Glucuronide diffusion extracellular to periplasm
   3-Hydroxydesloratadine Glucuronide [extracellular space] <=> 3-Hydroxydesloratadine Glucuronide [periplasm]

55. Glucuronate transport in via proton symport 3-Hydroxydesloratadine Glucuronide, periplasmatic
   3-Hydroxydesloratadine Glucuronide [periplasm] + H+ [periplasm] => 3-Hydroxydesloratadine Glucuronide [cytosol] + H+ [cytosol]

56. beta-glucuronidase reaction product export 3-Hydroxydesloratadine, periplasmatic
   3-Hydroxydesloratadine [cytosol] => 3-Hydroxydesloratadine [periplasm]

57. 3-Hydroxydesloratadine diffusion extracellular to periplasm
   3-Hydroxydesloratadine [extracellular space] <=> 3-Hydroxydesloratadine [periplasm]

58. 3-Hydroxy N-Desethylamiodarone Glucuronide (3-Hydroxy_MDEA_Glc) (M15) diffusion extracellular to periplasm
   3-Hydroxy N-Desethylamiodarone Glucuronide (3-Hydroxy_MDEA_Glc) (M15) [extracellular space] <=> 3-Hydroxy N-Desethylamiodarone Glucuronide (3-Hydroxy_MDEA_Glc) (M15) [periplasm]

59. Glucuronate transport in via proton symport 3-Hydroxy N-Desethylamiodarone Glucuronide (3-Hydroxy_MDEA_Glc) (M15), periplasmatic
   3-Hydroxy N-Desethylamiodarone Glucuronide (3-Hydroxy_MDEA_Glc) (M15) [periplasm] + H+ [periplasm] => 3-Hydroxy N-Desethylamiodarone Glucuronide (3-Hydroxy_MDEA_Glc) (M15) [cytosol] + H+ [cytosol]

60. beta-glucuronidase reaction product export 3-Hydroxy N-Desethylamiodarone (3-Hydroxy_MDEA) (M8), periplasmatic
   3-Hydroxy N-Desethylamiodarone (3-Hydroxy_MDEA) (M8) [cytosol] => 3-Hydroxy N-Desethylamiodarone (3-Hydroxy_MDEA) (M8) [periplasm]

61. 3-Hydroxy N-Desethylamiodarone (3-Hydroxy_MDEA) (M8) diffusion extracellular to periplasm
   3-Hydroxy N-Desethylamiodarone (3-Hydroxy_MDEA) (M8) [extracellular space] <=> 3-Hydroxy N-Desethylamiodarone (3-Hydroxy_MDEA) (M8) [periplasm]

62. 3-Hydroxymorphinan O-Glucuronide diffusion extracellular to periplasm
   3-Hydroxymorphinan O-Glucuronide [extracellular space] <=> 3-Hydroxymorphinan O-Glucuronide [periplasm]

63. Glucuronate transport in via proton symport 3-Hydroxymorphinan O-Glucuronide, periplasmatic
   3-Hydroxymorphinan O-Glucuronide [periplasm] + H+ [periplasm] => 3-Hydroxymorphinan O-Glucuronide [cytosol] + H+ [cytosol]

64. beta-glucuronidase reaction product export 3-Hydroxymorphinan, periplasmatic
   3-Hydroxymorphinan [cytosol] => 3-Hydroxymorphinan [periplasm]

65. 3-Hydroxymorphinan diffusion extracellular to periplasm
   3-Hydroxymorphinan [extracellular space] <=> 3-Hydroxymorphinan [periplasm]

66. 4-Aminobutanoate diffusion extracellular to periplasm
   4-Aminobutanoate [extracellular space] <=> 4-Aminobutanoate [periplasm]

67. 4-aminobutyrate reversible transport in via proton symport, irreversible, periplasmatic
   4-Aminobutanoate [periplasm] + H+ [periplasm] => 4-Aminobutanoate [cytosol] + H+ [cytosol]

68. 4-aminobutyrate/glutamate antiport, periplasmatic
   4-Aminobutanoate [cytosol] + L-glutamate [periplasm] <=> 4-Aminobutanoate [periplasm] + L-glutamate [cytosol]

69. 4-Aminobenzoate diffusion extracellular to periplasm
   4-Aminobenzoate [extracellular space] <=> 4-Aminobenzoate [periplasm]

70. 4-aminobenzoic acid transport via proton symport, periplasmatic
   4-Aminobenzoate [periplasm] + H+ [periplasm] => 4-Aminobenzoate [cytosol] + H+ [cytosol]

71. 4-Dehydroxytempol 1-O-Glucuronide diffusion extracellular to periplasm
   4-Dehydroxytempol 1-O-Glucuronide [extracellular space] <=> 4-Dehydroxytempol 1-O-Glucuronide [periplasm]

72. Glucuronate transport in via proton symport 4-Dehydroxytempol 1-O-Glucuronide, periplasmatic
   4-Dehydroxytempol 1-O-Glucuronide [periplasm] + H+ [periplasm] => 4-Dehydroxytempol 1-O-Glucuronide [cytosol] + H+ [cytosol]

73. beta-glucuronidase reaction product export 4-Dehydroxytempol, periplasmatic
   4-Dehydroxytempol [cytosol] => 4-Dehydroxytempol [periplasm]

74. 4-Dehydroxytempol diffusion extracellular to periplasm
   4-Dehydroxytempol [extracellular space] <=> 4-Dehydroxytempol [periplasm]

75. 4-OH-midazolam-glucuronide diffusion extracellular to periplasm
   4-OH-midazolam-glucuronide [extracellular space] <=> 4-OH-midazolam-glucuronide [periplasm]

76. Glucuronate transport in via proton symport 4-OH-midazolam-glucuronide, periplasmatic
   4-OH-midazolam-glucuronide [periplasm] + H+ [periplasm] => 4-OH-midazolam-glucuronide [cytosol] + H+ [cytosol]

77. (4-hydroxyphenyl)acetaldehyde diffusion extracellular to periplasm
   (4-hydroxyphenyl)acetaldehyde [extracellular space] <=> (4-hydroxyphenyl)acetaldehyde [periplasm]

78. (4-hydroxyphenyl)acetaldehyde transport in via proton symport reversible, periplasmatic
   (4-hydroxyphenyl)acetaldehyde [periplasm] + H+ [periplasm] <=> (4-hydroxyphenyl)acetaldehyde [cytosol] + H+ [cytosol]

79. beta-glucuronidase reaction product export 4-OH-midazolam, periplasmatic
   4-OH-midazolam [cytosol] => 4-OH-midazolam [periplasm]

80. 4-OH-midazolam diffusion extracellular to periplasm
   4-OH-midazolam [extracellular space] <=> 4-OH-midazolam [periplasm]

81. 4-Hydroxydiclofenac Glucuronide diffusion extracellular to periplasm
   4-Hydroxydiclofenac Glucuronide [extracellular space] <=> 4-Hydroxydiclofenac Glucuronide [periplasm]

82. Glucuronate transport in via proton symport 4-Hydroxydiclofenac Glucuronide, periplasmatic
   4-Hydroxydiclofenac Glucuronide [periplasm] + H+ [periplasm] => 4-Hydroxydiclofenac Glucuronide [cytosol] + H+ [cytosol]

83. beta-glucuronidase reaction product export 4-Hydroxydiclofenac, periplasmatic
   4-Hydroxydiclofenac [cytosol] => 4-Hydroxydiclofenac [periplasm]

84. 4-Hydroxydiclofenac diffusion extracellular to periplasm
   4-Hydroxydiclofenac [extracellular space] <=> 4-Hydroxydiclofenac [periplasm]

85. 4-Hydroxybenzyl Ketoprofen Glucuronide diffusion extracellular to periplasm
   4-Hydroxybenzyl Ketoprofen Glucuronide [extracellular space] <=> 4-Hydroxybenzyl Ketoprofen Glucuronide [periplasm]

86. Glucuronate transport in via proton symport 4-Hydroxybenzyl Ketoprofen Glucuronide, periplasmatic
   4-Hydroxybenzyl Ketoprofen Glucuronide [periplasm] + H+ [periplasm] => 4-Hydroxybenzyl Ketoprofen Glucuronide [cytosol] + H+ [cytosol]

87. beta-glucuronidase reaction product export 4-Hydroxybenzyl Ketoprofen, periplasmatic
   4-Hydroxybenzyl Ketoprofen [cytosol] => 4-Hydroxybenzyl Ketoprofen [periplasm]

88. 4-Hydroxybenzyl Ketoprofen diffusion extracellular to periplasm
   4-Hydroxybenzyl Ketoprofen [extracellular space] <=> 4-Hydroxybenzyl Ketoprofen [periplasm]

89. 4-Hydroxy Levamisole Glucuronide diffusion extracellular to periplasm
   4-Hydroxy Levamisole Glucuronide [extracellular space] <=> 4-Hydroxy Levamisole Glucuronide [periplasm]

90. Glucuronate transport in via proton symport 4-Hydroxy Levamisole Glucuronide, periplasmatic
   4-Hydroxy Levamisole Glucuronide [periplasm] + H+ [periplasm] => 4-Hydroxy Levamisole Glucuronide [cytosol] + H+ [cytosol]

91. beta-glucuronidase reaction product export 4-Hydroxy Levamisole (M1), periplasmatic
   4-Hydroxy Levamisole (M1) [cytosol] => 4-Hydroxy Levamisole (M1) [periplasm]

92. 4-Hydroxy Levamisole (M1) diffusion extracellular to periplasm
   4-Hydroxy Levamisole (M1) [extracellular space] <=> 4-Hydroxy Levamisole (M1) [periplasm]

93. 4-Hydroxymethamphetamine Glucuronide diffusion extracellular to periplasm
   4-Hydroxymethamphetamine Glucuronide [extracellular space] <=> 4-Hydroxymethamphetamine Glucuronide [periplasm]

94. Glucuronate transport in via proton symport 4-Hydroxymethamphetamine Glucuronide, periplasmatic
   4-Hydroxymethamphetamine Glucuronide [periplasm] + H+ [periplasm] => 4-Hydroxymethamphetamine Glucuronide [cytosol] + H+ [cytosol]

95. beta-glucuronidase reaction product export 4-Hydroxymethamphetamine, periplasmatic
   4-Hydroxymethamphetamine [cytosol] => 4-Hydroxymethamphetamine [periplasm]

96. 4-Hydroxymethamphetamine diffusion extracellular to periplasm
   4-Hydroxymethamphetamine [extracellular space] <=> 4-Hydroxymethamphetamine [periplasm]

97. 4-Hydroxypropranolol Glucuronide diffusion extracellular to periplasm
   4-Hydroxypropranolol Glucuronide [extracellular space] <=> 4-Hydroxypropranolol Glucuronide [periplasm]

98. Glucuronate transport in via proton symport 4-Hydroxypropranolol Glucuronide, periplasmatic
   4-Hydroxypropranolol Glucuronide [periplasm] + H+ [periplasm] => 4-Hydroxypropranolol Glucuronide [cytosol] + H+ [cytosol]

99. beta-glucuronidase reaction product export 4-Hydroxypropanolol, periplasmatic
   4-Hydroxypropanolol [cytosol] => 4-Hydroxypropanolol [periplasm]

100. 4-Hydroxypropanolol diffusion extracellular to periplasm
   4-Hydroxypropanolol [extracellular space] <=> 4-Hydroxypropanolol [periplasm]

101. 4-Hydroxy Triazolam Glucuronide diffusion extracellular to periplasm
   4-Hydroxy Triazolam Glucuronide [extracellular space] <=> 4-Hydroxy Triazolam Glucuronide [periplasm]

102. Glucuronate transport in via proton symport 4-Hydroxy Triazolam Glucuronide, periplasmatic
   4-Hydroxy Triazolam Glucuronide [periplasm] + H+ [periplasm] => 4-Hydroxy Triazolam Glucuronide [cytosol] + H+ [cytosol]

103. beta-glucuronidase reaction product export 4-Hydroxytriazolam, periplasmatic
   4-Hydroxytriazolam [cytosol] => 4-Hydroxytriazolam [periplasm]

104. 4-Hydroxytriazolam diffusion extracellular to periplasm
   4-Hydroxytriazolam [extracellular space] <=> 4-Hydroxytriazolam [periplasm]

105. 4-Hydroxyvoriconazole Glucuronide diffusion extracellular to periplasm
   4-Hydroxyvoriconazole Glucuronide [extracellular space] <=> 4-Hydroxyvoriconazole Glucuronide [periplasm]

106. Glucuronate transport in via proton symport 4-Hydroxyvoriconazole Glucuronide, periplasmatic
   4-Hydroxyvoriconazole Glucuronide [periplasm] + H+ [periplasm] => 4-Hydroxyvoriconazole Glucuronide [cytosol] + H+ [cytosol]

107. beta-glucuronidase reaction product export 4-Hydroxyvoriconazole, periplasmatic
   4-Hydroxyvoriconazole [cytosol] => 4-Hydroxyvoriconazole [periplasm]

108. 4-Hydroxyvoriconazole diffusion extracellular to periplasm
   4-Hydroxyvoriconazole [extracellular space] <=> 4-Hydroxyvoriconazole [periplasm]

109. 5-aminosalicylic acid (Mesalamine) diffusion extracellular to periplasm
   5-Aminosalicylic Acid (Mesalamine) [extracellular space] <=> 5-Aminosalicylic Acid (Mesalamine) [periplasm]

110. 5-aminosalicylic acid permease, periplasmatic
   5-Aminosalicylic Acid (Mesalamine) [periplasm] <=> 5-Aminosalicylic Acid (Mesalamine) [cytosol]

111. 5-Fluorouracil diffusion extracellular to periplasm
   5-Fluorouracil [extracellular space] <=> 5-Fluorouracil [periplasm]

112. 5-Fluorouracil transport via Faciliated Diffusion, periplasmatic
   5-Fluorouracil [periplasm] <=> 5-Fluorouracil [cytosol]

113. 5-Methyltetrahydrofolate diffusion extracellular to periplasm
   5-Methyltetrahydrofolate [extracellular space] <=> 5-Methyltetrahydrofolate [periplasm]

114. 5-hydroxy-fluvastatin-glucuronide diffusion extracellular to periplasm
   5-hydroxy-fluvastatin-glucuronide [extracellular space] <=> 5-hydroxy-fluvastatin-glucuronide [periplasm]

115. Glucuronate transport in via proton symport 5-hydroxy-fluvastatin-glucuronide, periplasmatic
   5-hydroxy-fluvastatin-glucuronide [periplasm] + H+ [periplasm] => 5-hydroxy-fluvastatin-glucuronide [cytosol] + H+ [cytosol]

116. beta-glucuronidase reaction product export 5-hydroxy-fluvastatin, periplasmatic
   5-hydroxy-fluvastatin [cytosol] => 5-hydroxy-fluvastatin [periplasm]

117. 5-hydroxy-fluvastatin diffusion extracellular to periplasm
   5-hydroxy-fluvastatin [extracellular space] <=> 5-hydroxy-fluvastatin [periplasm]

118. 5-Hydroxy-Sulfapyridine-O-Glucuronide diffusion extracellular to periplasm
   5-Hydroxy-Sulfapyridine-O-Glucuronide [extracellular space] <=> 5-Hydroxy-Sulfapyridine-O-Glucuronide [periplasm]

119. Glucuronate transport in via proton symport 5-Hydroxy-Sulfapyridine-O-Glucuronide, periplasmatic
   5-Hydroxy-Sulfapyridine-O-Glucuronide [periplasm] + H+ [periplasm] => 5-Hydroxy-Sulfapyridine-O-Glucuronide [cytosol] + H+ [cytosol]

120. beta-glucuronidase reaction product export 5-Hydroxy-Sulfapyridine, periplasmatic
   5-Hydroxy-Sulfapyridine [cytosol] => 5-Hydroxy-Sulfapyridine [periplasm]

121. 5-Hydroxy-Sulfapyridine diffusion extracellular to periplasm
   5-Hydroxy-Sulfapyridine [extracellular space] <=> 5-Hydroxy-Sulfapyridine [periplasm]

122. 6-beta-OH-gliclazide-glucuronide diffusion extracellular to periplasm
   6-beta-OH-gliclazide-glucuronide [extracellular space] <=> 6-beta-OH-gliclazide-glucuronide [periplasm]

123. Glucuronate transport in via proton symport 6-beta-OH-gliclazide-glucuronide, periplasmatic
   6-beta-OH-gliclazide-glucuronide [periplasm] + H+ [periplasm] => 6-beta-OH-gliclazide-glucuronide [cytosol] + H+ [cytosol]

124. beta-glucuronidase reaction product export 6-beta-OH-gliclazide, periplasmatic
   6-beta-OH-gliclazide [cytosol] => 6-beta-OH-gliclazide [periplasm]

125. 6-beta-OH-gliclazide diffusion extracellular to periplasm
   6-beta-OH-gliclazide [extracellular space] <=> 6-beta-OH-gliclazide [periplasm]

126. 6-hydroxy-fluvastatin-glucuronide diffusion extracellular to periplasm
   6-hydroxy-fluvastatin-glucuronide [extracellular space] <=> 6-hydroxy-fluvastatin-glucuronide [periplasm]

127. Glucuronate transport in via proton symport 6-hydroxy-fluvastatin-glucuronide, periplasmatic
   6-hydroxy-fluvastatin-glucuronide [periplasm] + H+ [periplasm] => 6-hydroxy-fluvastatin-glucuronide [cytosol] + H+ [cytosol]

128. beta-glucuronidase reaction product export 6-hydroxy-fluvastatin, periplasmatic
   6-hydroxy-fluvastatin [cytosol] => 6-hydroxy-fluvastatin [periplasm]

129. 6-hydroxy-fluvastatin diffusion extracellular to periplasm
   6-hydroxy-fluvastatin [extracellular space] <=> 6-hydroxy-fluvastatin [periplasm]

130. 7-Aminoclonazepam diffusion extracellular to periplasm
   7-Aminoclonazepam [extracellular space] <=> 7-Aminoclonazepam [periplasm]

131. 7-beta-OH-gliclazide-glucuronide diffusion extracellular to periplasm
   7-beta-OH-gliclazide-glucuronide [extracellular space] <=> 7-beta-OH-gliclazide-glucuronide [periplasm]

132. Glucuronate transport in via proton symport (in),7-beta-OH-gliclazide-glucuronide, periplasmatic
   7-beta-OH-gliclazide-glucuronide [periplasm] + H+ [periplasm] => 7-beta-OH-gliclazide-glucuronide [cytosol] + H+ [cytosol]

133. beta-glucuronidase reaction product export,7-beta-OH-gliclazide, periplasmatic
   7-beta-OH-gliclazide [cytosol] => 7-beta-OH-gliclazide [periplasm]

134. 7-beta-OH-gliclazide diffusion extracellular to periplasm
   7-beta-OH-gliclazide [extracellular space] <=> 7-beta-OH-gliclazide [periplasm]

135. 7-Dehydrochenodeoxycholate diffusion extracellular to periplasm
   7-Dehydrochenodeoxycholate [extracellular space] <=> 7-Dehydrochenodeoxycholate [periplasm]

136. 3alpha,12alpha-Dihydroxy-7-oxo-5beta-cholanate diffusion extracellular to periplasm
   3alpha,12alpha-Dihydroxy-7-oxo-5beta-cholanate [extracellular space] <=> 3alpha,12alpha-Dihydroxy-7-oxo-5beta-cholanate [periplasm]

137. Bile acid transport, 7-Dehydrocholate, periplasmatic
   3alpha,12alpha-Dihydroxy-7-oxo-5beta-cholanate [periplasm] + H+ [periplasm] <=> 3alpha,12alpha-Dihydroxy-7-oxo-5beta-cholanate [cytosol] + H+ [cytosol]

138. 7-hydroxy-Efavirenz Glucuronide diffusion extracellular to periplasm
   7-hydroxy-Efavirenz Glucuronide [extracellular space] <=> 7-hydroxy-Efavirenz Glucuronide [periplasm]

139. Glucuronate transport in via proton symport 7-hydroxy-Efavirenz Glucuronide, periplasmatic
   7-hydroxy-Efavirenz Glucuronide [periplasm] + H+ [periplasm] => 7-hydroxy-Efavirenz Glucuronide [cytosol] + H+ [cytosol]

140. beta-glucuronidase reaction product export 7-hydroxy-Efavirenz, periplasmatic
   7-hydroxy-Efavirenz [cytosol] => 7-hydroxy-Efavirenz [periplasm]

141. 7-hydroxy-Efavirenz diffusion extracellular to periplasm
   7-hydroxy-Efavirenz [extracellular space] <=> 7-hydroxy-Efavirenz [periplasm]

142. 8,14-Dihydroxyefavirenz Glucuronide diffusion extracellular to periplasm
   8,14-Dihydroxyefavirenz Glucuronide [extracellular space] <=> 8,14-Dihydroxyefavirenz Glucuronide [periplasm]

143. Glucuronate transport in via proton symport 8 14-Dihydroxyefavirenz Glucuronide, periplasmatic
   8,14-Dihydroxyefavirenz Glucuronide [periplasm] + H+ [periplasm] => 8,14-Dihydroxyefavirenz Glucuronide [cytosol] + H+ [cytosol]

144. beta-glucuronidase reaction product export 8 14-Dihydroxyefavirenz, periplasmatic
   8,14-Dihydroxyefavirenz [cytosol] => 8,14-Dihydroxyefavirenz [periplasm]

145. 8,14-Dihydroxyefavirenz diffusion extracellular to periplasm
   8,14-Dihydroxyefavirenz [extracellular space] <=> 8,14-Dihydroxyefavirenz [periplasm]

146. 8-hydroxy-Efavirenz Glucuronide diffusion extracellular to periplasm
   8-hydroxy-Efavirenz Glucuronide [extracellular space] <=> 8-hydroxy-Efavirenz Glucuronide [periplasm]

147. Glucuronate transport in via proton symport 8-hydroxy-Efavirenz Glucuronide, periplasmatic
   8-hydroxy-Efavirenz Glucuronide [periplasm] + H+ [periplasm] => 8-hydroxy-Efavirenz Glucuronide [cytosol] + H+ [cytosol]

148. beta-glucuronidase reaction product export 8-hydroxy-Efavirenz, periplasmatic
   8-hydroxy-Efavirenz [cytosol] => 8-hydroxy-Efavirenz [periplasm]

149. 8-hydroxy-Efavirenz diffusion extracellular to periplasm
   8-hydroxy-Efavirenz [extracellular space] <=> 8-hydroxy-Efavirenz [periplasm]

150. N-Acetyl-5-Aminosalicylic Acid permease, periplasmatic
   N-Acetyl-5-Aminosalicylic Acid [cytosol] <=> N-Acetyl-5-Aminosalicylic Acid [periplasm]

151. N-Acetyl-5-Aminosalicylic Acid diffusion extracellular to periplasm
   N-Acetyl-5-Aminosalicylic Acid [extracellular space] <=> N-Acetyl-5-Aminosalicylic Acid [periplasm]

152. acetoacetate diffusion extracellular to periplasm
   Acetoacetate [extracellular space] <=> Acetoacetate [periplasm]

153. Acetoacetate Transport via Proton Symport, periplasmatic
   Acetoacetate [periplasm] + H+ [periplasm] <=> Acetoacetate [cytosol] + H+ [cytosol]

154. acetaldehyde diffusion extracellular to periplasm
   Acetaldehyde [extracellular space] <=> Acetaldehyde [periplasm]

155. Acetaldehyde Reversible Transport, periplasmatic
   Acetaldehyde [periplasm] <=> Acetaldehyde [cytosol]

156. N-acetyl-D-glucosamine diffusion extracellular to periplasm
   N-acetyl-D-glucosamine [extracellular space] <=> N-acetyl-D-glucosamine [periplasm]

157. N-Acetyl-D-glucosamine transport via PEP:Pyr PTS, periplasmatic
   N-acetyl-D-glucosamine [periplasm] + Phosphoenolpyruvate [cytosol] => N-acetyl-D-glucosamine 6-phosphate(2-) [cytosol] + Pyruvate [cytosol]

158. N-Acetylisoniazid permease, periplasmatic
   N-Acetylisoniazid [cytosol] <=> N-Acetylisoniazid [periplasm]

159. N-Acetylisoniazid diffusion extracellular to periplasm
   N-Acetylisoniazid [extracellular space] <=> N-Acetylisoniazid [periplasm]

160. Acetaminophen glucuronide diffusion extracellular to periplasm
   Acetaminophen glucuronide [extracellular space] <=> Acetaminophen glucuronide [periplasm]

161. Glucuronate transport in via proton symport Acetaminophen glucuronide, periplasmatic
   Acetaminophen glucuronide [periplasm] + H+ [periplasm] => Acetaminophen glucuronide [cytosol] + H+ [cytosol]

162. Acetaminophen Glucuronide diffusion extracellular to periplasm
   Acetaminophen Glucuronide [extracellular space] <=> Acetaminophen Glucuronide [periplasm]

163. Glucuronate transport in via proton symport Acetaminophen Glucuronide, periplasmatic
   Acetaminophen Glucuronide [periplasm] + H+ [periplasm] => Acetaminophen Glucuronide [cytosol] + H+ [cytosol]

164. beta-glucuronidase reaction product export Acetaminophen, periplasmatic
   acetaminophen/ paracetamol [cytosol] => acetaminophen/ paracetamol [periplasm]

165. acetaminophen/ paracetamol diffusion extracellular to periplasm
   acetaminophen/ paracetamol [extracellular space] <=> acetaminophen/ paracetamol [periplasm]

166. Acetyl 4-Aminobenzoylglycine Glucuronide diffusion extracellular to periplasm
   Acetyl 4-Aminobenzoylglycine Glucuronide [extracellular space] <=> Acetyl 4-Aminobenzoylglycine Glucuronide [periplasm]

167. Glucuronate transport in via proton symport Acetyl 4-Aminobenzoylglycine Glucuronide, periplasmatic
   Acetyl 4-Aminobenzoylglycine Glucuronide [periplasm] + H+ [periplasm] => Acetyl 4-Aminobenzoylglycine Glucuronide [cytosol] + H+ [cytosol]

168. beta-glucuronidase reaction product export Acetyl 4-Aminobenzoylglycine, periplasmatic
   Acetyl 4-Aminobenzoylglycine [cytosol] => Acetyl 4-Aminobenzoylglycine [periplasm]

169. Acetyl 4-Aminobenzoylglycine diffusion extracellular to periplasm
   Acetyl 4-Aminobenzoylglycine [extracellular space] <=> Acetyl 4-Aminobenzoylglycine [periplasm]

170. acetate diffusion extracellular to periplasm
   Acetate [extracellular space] <=> Acetate [periplasm]

171. acetate transporter, periplasmatic
   Acetate [periplasm] <=> Acetate [cytosol]

172. Adenosine diffusion extracellular to periplasm
   Adenosine [extracellular space] <=> Adenosine [periplasm]

173. Adenosine Transport Cnt3, periplasmatic
   Adenosine [periplasm] + H+ [periplasm] <=> Adenosine [cytosol] + H+ [cytosol]

174. Adenosylcobalamin diffusion extracellular to periplasm
   Adenosylcobalamin [extracellular space] <=> Adenosylcobalamin [periplasm]

175. Adenosylcobalamin transport via ABC system, periplasmatic
   Adenosylcobalamin [periplasm] + ATP [cytosol] + H2O [cytosol] => Adenosylcobalamin [cytosol] + ADP [cytosol] + H+ [cytosol] + phosphate [cytosol]

176. Release of B12 by SIMPle Diffusion, periplasmatic
   Adenosylcobalamin [cytosol] => Adenosylcobalamin [periplasm]

177. 2-Oxoglutarate diffusion extracellular to periplasm
   2-Oxoglutarate [extracellular space] <=> 2-Oxoglutarate [periplasm]

178. 2-oxoglutarate reversible transport via symport, periplasmatic
   2-Oxoglutarate [periplasm] + H+ [periplasm] <=> 2-Oxoglutarate [cytosol] + H+ [cytosol]

179. L-alanyl-L-aspartate diffusion extracellular to periplasm
   L-alanyl-L-aspartate [extracellular space] <=> L-alanyl-L-aspartate [periplasm]

180. L-alanyl-L-aspartate transport via ABC system, periplasmatic
   L-alanyl-L-aspartate [periplasm] + ATP [cytosol] + H2O [cytosol] => ADP [cytosol] + L-alanyl-L-aspartate [cytosol] + H+ [cytosol] + phosphate [cytosol]

181. L-alanyl-L-glutamine diffusion extracellular to periplasm
   L-alanyl-L-glutamine [extracellular space] <=> L-alanyl-L-glutamine [periplasm]

182. L-alanyl-L-glutamine transport via ABC system, periplasmatic
   L-alanyl-L-glutamine [periplasm] + ATP [cytosol] + H2O [cytosol] => ADP [cytosol] + L-alanyl-L-glutamine [cytosol] + H+ [cytosol] + phosphate [cytosol]

183. L-alanyl-L-glutamate diffusion extracellular to periplasm
   L-alanyl-L-glutamate [extracellular space] <=> L-alanyl-L-glutamate [periplasm]

184. L-alanyl-L-glutamate transport via ABC system, periplasmatic
   L-alanyl-L-glutamate [periplasm] + ATP [cytosol] + H2O [cytosol] => ADP [cytosol] + L-alanyl-L-glutamate [cytosol] + H+ [cytosol] + phosphate [cytosol]

185. L-alanylglycine diffusion extracellular to periplasm
   L-alanylglycine [extracellular space] <=> L-alanylglycine [periplasm]

186. L-alanylglycine transport via ABC system, periplasmatic
   L-alanylglycine [periplasm] + ATP [cytosol] + H2O [cytosol] => ADP [cytosol] + L-alanylglycine [cytosol] + H+ [cytosol] + phosphate [cytosol]

187. L-alanyl-L-histidine diffusion extracellular to periplasm
   L-alanyl-L-histidine [extracellular space] <=> L-alanyl-L-histidine [periplasm]

188. L-alanyl-L-histidine transport via ABC system, periplasmatic
   L-alanyl-L-histidine [periplasm] + ATP [cytosol] + H2O [cytosol] => ADP [cytosol] + L-alanyl-L-histidine [cytosol] + H+ [cytosol] + phosphate [cytosol]

189. L-alanyl-L-leucine diffusion extracellular to periplasm
   L-alanyl-L-leucine [extracellular space] <=> L-alanyl-L-leucine [periplasm]

190. L-alanyl-L-leucine transport via ABC system, periplasmatic
   L-alanyl-L-leucine [periplasm] + ATP [cytosol] + H2O [cytosol] => ADP [cytosol] + L-alanyl-L-leucine [cytosol] + H+ [cytosol] + phosphate [cytosol]

191. L-alanyl-L-threonine diffusion extracellular to periplasm
   L-alanyl-L-threonine [extracellular space] <=> L-alanyl-L-threonine [periplasm]

192. L-alanyl-L-threonine transport via ABC system, periplasmatic
   L-alanyl-L-threonine [periplasm] + ATP [cytosol] + H2O [cytosol] => ADP [cytosol] + L-alanyl-L-threonine [cytosol] + H+ [cytosol] + phosphate [cytosol]

193. D-alanine diffusion extracellular to periplasm
   D-alanine [extracellular space] <=> D-alanine [periplasm]

194. D-Alanine Transport via Proton Symport, periplasmatic
   D-alanine [periplasm] + H+ [periplasm] <=> D-alanine [cytosol] + H+ [cytosol]

195. L-alanine diffusion extracellular to periplasm
   L-alanine [extracellular space] <=> L-alanine [periplasm]

196. Transport of Alanine via Pat4, periplasmatic
   L-alanine [periplasm] <=> L-alanine [cytosol]

197. L-alanine transport in via proton symport, periplasmatic
   L-alanine [periplasm] + H+ [periplasm] => L-alanine [cytosol] + H+ [cytosol]

198. Allantoin diffusion extracellular to periplasm
   Allantoin [extracellular space] <=> Allantoin [periplasm]

199. Allatoin transport in via proton symport, periplasmatic
   Allantoin [periplasm] + H+ [periplasm] <=> Allantoin [cytosol] + H+ [cytosol]

200. 4-Hydroxyalprazolam Glucuronide diffusion extracellular to periplasm
   4-Hydroxyalprazolam Glucuronide [extracellular space] <=> 4-Hydroxyalprazolam Glucuronide [periplasm]

201. Glucuronate transport in via proton symport 4-Hydroxyalprazolam Glucuronide, periplasmatic
   4-Hydroxyalprazolam Glucuronide [periplasm] + H+ [periplasm] => 4-Hydroxyalprazolam Glucuronide [cytosol] + H+ [cytosol]

202. beta-glucuronidase reaction product export 4-Hydroxyalprazolam, periplasmatic
   4-Hydroxyalprazolam [cytosol] => 4-Hydroxyalprazolam [periplasm]

203. 4-Hydroxyalprazolam diffusion extracellular to periplasm
   4-Hydroxyalprazolam [extracellular space] <=> 4-Hydroxyalprazolam [periplasm]

204. Alpha-Hydroxyalprazolam Glucuronide diffusion extracellular to periplasm
   Alpha-Hydroxyalprazolam Glucuronide [extracellular space] <=> Alpha-Hydroxyalprazolam Glucuronide [periplasm]

205. Glucuronate transport in via proton symport Alpha-Hydroxyalprazolam Glucuronide, periplasmatic
   Alpha-Hydroxyalprazolam Glucuronide [periplasm] + H+ [periplasm] => Alpha-Hydroxyalprazolam Glucuronide [cytosol] + H+ [cytosol]

206. beta-glucuronidase reaction product export Alpha-Hydroxyalprazolam, periplasmatic
   Alpha-Hydroxyalprazolam [cytosol] => Alpha-Hydroxyalprazolam [periplasm]

207. Alpha-Hydroxyalprazolam diffusion extracellular to periplasm
   Alpha-Hydroxyalprazolam [extracellular space] <=> Alpha-Hydroxyalprazolam [periplasm]

208. Desmethylalfentanil Glucuronide (AM14 Glucuronide) diffusion extracellular to periplasm
   Desmethylalfentanil Glucuronide (AM14 Glucuronide) [extracellular space] <=> Desmethylalfentanil Glucuronide (AM14 Glucuronide) [periplasm]

209. Glucuronate transport in via proton symport Desmethylalfentanil Glucuronide (AM14 Glucuronide), periplasmatic
   Desmethylalfentanil Glucuronide (AM14 Glucuronide) [periplasm] + H+ [periplasm] => Desmethylalfentanil Glucuronide (AM14 Glucuronide) [cytosol] + H+ [cytosol]

210. beta-glucuronidase reaction product export Desmethylalfentanil (AM14), periplasmatic
   Desmethylalfentanil (AM14) [cytosol] => Desmethylalfentanil (AM14) [periplasm]

211. Desmethylalfentanil (AM14) diffusion extracellular to periplasm
   Desmethylalfentanil (AM14) [extracellular space] <=> Desmethylalfentanil (AM14) [periplasm]

212. beta-glucuronidase reaction product export AM1c (cyclosporine), periplasmatic
   AM1c (cyclosporine) [cytosol] => AM1c (cyclosporine) [periplasm]

213. AM1c (cyclosporine) diffusion extracellular to periplasm
   AM1c (cyclosporine) [extracellular space] <=> AM1c (cyclosporine) [periplasm]

214. AM1c-glucuronide (cyclosporine) diffusion extracellular to periplasm
   AM1c-glucuronide (cyclosporine) [extracellular space] <=> AM1c-glucuronide (cyclosporine) [periplasm]